# De Novo Triacylglycerol Biosynthesis TG(a-21:0/i-12:0/13:0) (PW148125)

Organism: Mus musculus
Category: Metabolic
Propagated by homology from PW039293

## Summary
A triglyceride (TG, triacylglycerol, TAG, or triacylglyceride) is an ester derived from glycerol and three fatty acids. Triglycerides are the main constituents of body fat in humans and other animals, as well as vegetable fat. They are also present in the blood to enable the bidirectional transference of adipose fat and blood glucose from the liver, and are a major component of human skin oils. (Wikipedia) De novo biosynthesis of triglycerides is also known as the phosphatidic acid pathway, and it is mainly associated with the liver and adipose tissue. All membrane-localized enzymes are coloured dark green in the image. First, dihydroxyacetone phosphate (or glycerone phosphate) from glycolysis is used by the cytosolic enzyme glycerol-3-phosphate dehydrogenase [NAD(+)] to synthesize sn-glycerol 3-phosphate. Second, the mitochondrial outer membrane enzyme glycerol-3-phosphate acyltransferase esterifies an acyl-group to the sn-1 position of sn-glycerol 3-phosphate to form 1-acyl-sn-glycerol 3-phosphate (lysophosphatidic acid or LPA). The next three steps are localized to the endoplasmic reticulum membrane. The enzyme 1-acyl-sn-glycerol-3-phosphate acyltransferase converts LPA into phosphatidic acid (1,2-diacyl-sn-glycerol 3-phosphate) by esterifying an acyl-group to the sn-2 position of the glycerol backbone. Next, magnesium-dependent phosphatidate phosphatase catalyzes the conversion of phosphatidic acid into diacylglycerol. Last, the enzyme diacylglycerol O-acyltransferase synthesizes triacylglycerol from diacylglycerol and a fatty acyl-CoA.

## Proteins
Glycerol-3-phosphate dehydrogenase [NAD(+)], cytoplasmic (Gpd1, P13707)

## Metabolites
Anteisoheneicosanoyl-CoA; Coenzyme A; DG(a-21:0/i-12:0/0:0); Dihydroxyacetone phosphate; Glycerol 3-phosphate; Hydrogen Ion; Isododecanoyl-CoA; LysoPA(a-21:0/0:0); NAD; NADH; PA(a-21:0/i-12:0); Phosphate; TG(a-21:0/i-12:0/13:0); Tridecanoyl-CoA; Water

## Reactions among these elements
1. Dihydroxyacetone phosphate + NADH => Glycerol 3-phosphate + NAD; enzyme: Glycerol-3-phosphate dehydrogenase [NAD(+)], cytoplasmic (Gpd1)
2. Anteisoheneicosanoyl-CoA + Glycerol 3-phosphate => Coenzyme A + LysoPA(a-21:0/0:0); enzyme: Glycerol-3-phosphate acyltransferase (Gpam)
3. LysoPA(a-21:0/0:0) + Isododecanoyl-CoA => Coenzyme A + PA(a-21:0/i-12:0); enzyme: 1-Acyl-sn-glycerol-3-phosphate acyltransferase (Agpat2)
4. PA(a-21:0/i-12:0) + Water => DG(a-21:0/i-12:0/0:0) + Phosphate; enzyme: Phosphatidate phosphatase (Lpin1)
5. DG(a-21:0/i-12:0/0:0) + Tridecanoyl-CoA => TG(a-21:0/i-12:0/13:0) + Coenzyme A; enzyme: Diacylglycerol O-acyltransferase